Pathway: Terpenoid backbone biosynthesis - Planococcus sp. PAMC 21323
KEGG pathway pln00900
Organism: Planococcus sp. PAMC 21323 (Prokaryotes > Bacteria > Bacilli > Planococcus)
Derived from the reference map by orthology, which does not show that the pathway is active here.
Class: Metabolism > Metabolism of terpenoids and polyketides

## C5 isoprenoid biosynthesis, non-mevalonate pathway (module M00096, complete in this genome)
Step 1: D-Glyceraldehyde 3-phosphate + Pyruvate <=> 1-Deoxy-D-xylulose 5-phosphate. Pyruvate + D-Glyceraldehyde 3-phosphate <=> 1-Deoxy-D-xylulose 5-phosphate + CO2 (R05636, EC 2.2.1.7). Catalysed by 1-deoxy-D-xylulose-5-phosphate synthase: Plano_1354.
Step 2: 1-Deoxy-D-xylulose 5-phosphate => 2-C-Methyl-D-erythritol 4-phosphate. 2-C-Methyl-D-erythritol 4-phosphate + NADP+ <=> 1-Deoxy-D-xylulose 5-phosphate + NADPH + H+ (R05688, EC 1.1.1.267). Catalysed by 1-deoxy-D-xylulose-5-phosphate reductoisomerase: Plano_1890.
Step 3: 2-C-Methyl-D-erythritol 4-phosphate => 4-(Cytidine 5'-diphospho)-2-C-methyl-D-erythritol. 2-C-Methyl-D-erythritol 4-phosphate + CTP <=> 4-(Cytidine 5'-diphospho)-2-C-methyl-D-erythritol + Diphosphate (R05633, EC 2.7.7.60). Catalysed by 2-C-methyl-D-erythritol 4-phosphate cytidylyltransferase: Plano_0007.
Step 4: 4-(Cytidine 5'-diphospho)-2-C-methyl-D-erythritol => 2-Phospho-4-(cytidine 5'-diphospho)-2-C-methyl-D-erythritol. 4-(Cytidine 5'-diphospho)-2-C-methyl-D-erythritol + ATP <=> 2-Phospho-4-(cytidine 5'-diphospho)-2-C-methyl-D-erythritol + ADP (R05634, EC 2.7.1.148). Catalysed by 4-diphosphocytidyl-2-C-methyl-D-erythritol kinase: Plano_3059.
Step 5: 2-Phospho-4-(cytidine 5'-diphospho)-2-C-methyl-D-erythritol => 2-C-Methyl-D-erythritol 2,4-cyclodiphosphate. 2-Phospho-4-(cytidine 5'-diphospho)-2-C-methyl-D-erythritol <=> 2-C-Methyl-D-erythritol 2,4-cyclodiphosphate + CMP (R05637, EC 4.6.1.12). Catalysed by 2-C-methyl-D-erythritol 2,4-cyclodiphosphate synthase: Plano_0008.
Step 6: 2-C-Methyl-D-erythritol 2,4-cyclodiphosphate => 1-Hydroxy-2-methyl-2-butenyl 4-diphosphate. 2-C-Methyl-D-erythritol 2,4-cyclodiphosphate + 2 Reduced ferredoxin <=> 1-Hydroxy-2-methyl-2-butenyl 4-diphosphate + H2O + 2 Oxidized ferredoxin (R08689, EC 1.17.7.1). Catalysed by (E)-4-hydroxy-3-methylbut-2-enyl-diphosphate synthase: Plano_1312. Alternatively: 1-Hydroxy-2-methyl-2-butenyl 4-diphosphate + H2O + Oxidized flavodoxin <=> 2-C-Methyl-D-erythritol 2,4-cyclodiphosphate + Reduced flavodoxin (R10859, EC 1.17.7.3). Catalysed by (E)-4-hydroxy-3-methylbut-2-enyl-diphosphate synthase: Plano_1312.
Step 7: 1-Hydroxy-2-methyl-2-butenyl 4-diphosphate => Isopentenyl diphosphate. 1-Hydroxy-2-methyl-2-butenyl 4-diphosphate + 2 Reduced ferredoxin + 2 H+ <=> Isopentenyl diphosphate + 2 Oxidized ferredoxin + H2O (R05884, EC 1.17.7.4). Catalysed by 4-hydroxy-3-methylbut-2-en-1-yl diphosphate reductase: Plano_1305.
Step 8: Isopentenyl diphosphate <=> Dimethylallyl diphosphate (R01123, EC 5.3.3.2). Catalysed by isopentenyl-diphosphate Delta-isomerase: Plano_1796.

## C10-C20 isoprenoid biosynthesis, bacteria (module M00364, complete in this genome)
Step 1: Dimethylallyl diphosphate + Isopentenyl diphosphate => Geranyl diphosphate. Dimethylallyl diphosphate + Isopentenyl diphosphate <=> Diphosphate + Geranyl diphosphate (R01658, EC 2.5.1.1). Catalysed by geranylgeranyl diphosphate synthase, type II: Plano_1353.
Step 2: Geranyl diphosphate + Isopentenyl diphosphate => trans,trans-Farnesyl diphosphate. Geranyl diphosphate + Isopentenyl diphosphate <=> Diphosphate + trans,trans-Farnesyl diphosphate (R02003, EC 2.5.1.10). Catalysed by geranylgeranyl diphosphate synthase, type II: Plano_1353.
Step 3: trans,trans-Farnesyl diphosphate + Isopentenyl diphosphate => Geranylgeranyl diphosphate. trans,trans-Farnesyl diphosphate + Isopentenyl diphosphate <=> Diphosphate + Geranylgeranyl diphosphate (R02061, EC 2.5.1.29). Catalysed by geranylgeranyl diphosphate synthase, type II: Plano_1353.

## Further reactions
- Acetyl-CoA <=> Acetoacetyl-CoA. 2 Acetyl-CoA <=> CoA + Acetoacetyl-CoA (R00238, EC 2.3.1.9). Catalysed by acetyl-CoA C-acetyltransferase: Plano_0627, Plano_1831, Plano_2427.
- 1-Hydroxy-2-methyl-2-butenyl 4-diphosphate => Dimethylallyl diphosphate. Dimethylallyl diphosphate + 2 Oxidized ferredoxin + H2O <=> 1-Hydroxy-2-methyl-2-butenyl 4-diphosphate + 2 Reduced ferredoxin + 2 H+ (R08210, EC 1.17.7.4). Catalysed by 4-hydroxy-3-methylbut-2-en-1-yl diphosphate reductase: Plano_1305.
- trans,trans-Farnesyl diphosphate => di-trans,poly-cis-Undecaprenyl diphosphate. trans,trans-Farnesyl diphosphate + 8 Isopentenyl diphosphate <=> di-trans,poly-cis-Undecaprenyl diphosphate + 8 Diphosphate (R06447, EC 2.5.1.31). Catalysed by undecaprenyl diphosphate synthase: Plano_1892.
- trans,trans-Farnesyl diphosphate => all-trans-Heptaprenyl diphosphate. trans,trans-Farnesyl diphosphate + 4 Isopentenyl diphosphate <=> all-trans-Heptaprenyl diphosphate + 4 Diphosphate (R09247, EC 2.5.1.30). Catalysed by heptaprenyl diphosphate synthase component 1: Plano_1788; heptaprenyl diphosphate synthase component 2: Plano_1786.

## Modules complete in this genome
- C10-C20 isoprenoid biosynthesis, bacteria (M00364)
- C5 isoprenoid biosynthesis, non-mevalonate pathway (M00096)
